Rhizobium_leguminosarum_bv._viciae_3841_SEED_model (yw595/SEED): genome-scale metabolic model of Rhizobium johnstonii 3841
File Seed216596.1.xml in the GitHub repository yw595/SEED.

The model has 1386 reactions, 1303 metabolites and 1292 genes. Metabolites by compartment: cytosol 1104, extracellular 199.

Subsystems (reactions, genes):
- Reactions with no subsystem: 658, 568
- Exchange and demand reactions: 100, 0
- Fatty Acid Biosynthesis FASII: 40, 44
- Purine conversions: 32, 25
- pyrimidine conversions: 31, 20
- Coenzyme B12 biosynthesis: 22, 15
- Methionine Biosynthesis: 20, 22
- Folate Biosynthesis: 19, 13
- TCA Cycle: 14, 18
- Branched-Chain Amino Acid Biosynthesis: 13, 11
- De Novo Purine Biosynthesis: 11, 13
- Heme and Siroheme Biosynthesis: 11, 10
- Arginine Biosynthesis: 9, 12
- KDO2-Lipid A biosynthesis: 9, 8
- Pyridoxin (Vitamin B6) Biosynthesis: 9, 7
- Isoleucine degradation: 9, 20
- Mevalonate Branch of Isoprenoid Biosynthesis: 9, 6
- NAD and NADP cofactor biosynthesis global: 9, 9
- Tryptophan synthesis: 9, 7
- Coenzyme A Biosynthesis: 9, 9
- Inositol catabolism: 8, 11
- Riboflavin, FMN and FAD metabolism: 8, 7
- Histidine Biosynthesis: 8, 13
- Formaldehyde assimilation: Ribulose monophosphate pathway: 8, 11
- Leucine Degradation and HMG-CoA Metabolism: 8, 10
- Common Pathway For Synthesis of Aromatic Compounds (DAHP synthase to chorismate): 7, 14
- Valine degradation: 7, 16
- Glutamine, Glutamate, Aspartate and Asparagine Biosynthesis: 7, 14
- Pyruvate metabolism I: anaplerotic reactions, PEP: 7, 10
- Lysine Biosynthesis DAP Pathway: 7, 18
- Ribitol, Xylitol, Arabitol, Mannitol and Sorbitol utilization: 6, 12
- Glycolysis and Gluconeogenesis: 6, 5
- Pterin biosynthesis: 6, 4
- Inorganic Sulfur Assimilation: 6, 6
- Glycerol and Glycerol-3-phosphate Uptake and Utilization: 6, 14
- n-Phenylalkanoic acid degradation: 6, 7
- Cobalamin synthesis: 6, 7
- Deoxyribose and Deoxynucleoside Catabolism: 6, 9
- D-Galacturonate Utilization: 6, 6
- Pyrimidine utilization: 6, 3
- Ubiquinone Biosynthesis: 6, 10
- Thiamin biosynthesis: 6, 7
- Pentose phosphate pathway: 5, 10
- Pyruvate metabolism II: acetyl-CoA, acetogenesis from pyruvate: 5, 18
- Proline, 4-hydroxyproline uptake and utilization: 5, 3
- Glycolate, glyoxylate interconversions: 5, 4
- Histidine Degradation: 5, 9
- Phenylalanine and Tyrosine Branches from Chorismate: 5, 4
- Threonine degradation: 4, 4
- Acetyl-CoA fermentation to Butyrate: 4, 4
- Protocatechuate branch of beta-ketoadipate pathway: 4, 7
- Sialic Acid Metabolism: 4, 3
- dTDP-rhamnose synthesis: 4, 7
- D-gluconate and ketogluconates metabolism: 4, 5
- Chitin and N-acetylglucosamine utilization: 4, 9
- Arginine and Ornithine Degradation: 4, 9
- Proline Synthesis: 4, 5
- Aromatic amino acid degradation: 4, 7
- Polyamine Metabolism: 4, 5
- D-galactarate, D-glucarate and D-glycerate catabolism: 4, 8
- Sucrose Metabolism: 4, 3
- Pyruvate Alanine Serine Interconversions: 4, 3
- L-rhamnose utilization: 4, 5
- Threonine and Homoserine Biosynthesis: 4, 5
- Catechol branch of beta-ketoadipate pathway: 4, 7
- MLST: 4, 10
- Butanol Biosynthesis: 3, 8
- D-galactonate catabolism: 3, 4
- Sucrose utilization: 3, 5
- Entner-Doudoroff Pathway: 3, 10
- Trehalose Biosynthesis: 3, 3
- Isoprenoid Biosynthesis: 3, 2
- Serine Biosynthesis: 3, 11
- Glyoxylate bypass: 3, 7
- Choline and Betaine Uptake and Betaine Biosynthesis: 3, 2
- Macromolecule biosynthesis: 3, 120
- Fermentations: Mixed acid: 2, 11
- Acetoin, butanediol metabolism: 2, 1
- Dihydroxyacetone kinases: 2, 12
- Xylose utilization: 2, 2
- Methylcitrate cycle: 2, 5
- Methylglyoxal Metabolism: 2, 3
- Glycine cleavage system: 2, 3
- Fermentations: Lactate: 2, 2
- Menaquinone and Phylloquinone Biosynthesis: 2, 2
- Biotin biosynthesis: 2, 2
- Alanine biosynthesis: 2, 4
- D-ribose utilization: 2, 8
- Carotenoids: 2, 1
- One-carbon metabolism by tetrahydropterines: 2, 3
- Glutathione synthesis: 2, 2
- Glycerolipid and Glycerophospholipid Metabolism in Bacteria: 2, 19
- Maltose and Maltodextrin Utilization: 1, 2
- Lactose and Galactose Uptake and Utilization: 1, 5
- Methicillin resistance in Staphylococci: 1, 1
- L-Arabinose utilization: 1, 1
- Lysine degradation: 1, 1
- Colanic acid biosynthesis: 1, 1
- Mannose Metabolism: 1, 1
- Protein Acetylation and Deacetylation in Bacteria: 1, 5
- Di-Inositol-Phosphate biosynthesis: 1, 3
- Protection from Reactive Oxygen Species: 1, 1
- Calvin-Benson cycle: 1, 2
- Lipid A-Ara4N pathway ( Polymyxin resistance ): 1, 1
- Respiratory dehydrogenases 1: 1, 3
- Glu-tRNA(Gln) transamidation: 1, 1
- Chorismate Synthesis: 1, 1
- tRNA modification Archaea Henri: 1, 2
- Propionyl-CoA to Succinyl-CoA Module: 1, 1
- Teichoic and lipoteichoic acids biosynthesis: 1, 1
- Beta-Glucoside Metabolism: 1, 1
- Nudix proteins (nucleoside triphosphate hydrolases): 1, 2
- Threonine anaerobic catabolism gene cluster: 1, 2
- N-linked Glycosylation in Bacteria: 1, 13
- Urea decomposition: 1, 1
- Fructooligosaccharides(FOS) and Raffinose Utilization: 1, 3
- Phenylalanine synthesis: 1, 1
- Siderophore enterobactin biosynthesis and ferric enterbactin transport: 1, 4
- Serine-glyoxylate cycle: 1, 2
- Ethanolamine utilization: 1, 2
- tRNA processing: 1, 4
- Terminal cytochrome C oxidases: 1, 20
- Transport of Nickel and Cobalt: 1, 7
- Glyoxylate Synthesis: 1, 1

Biomass reaction Biomass: 34.7965 H2O + 40.1701 ATP + 0.00556904 NAD + 0.00556904 NADP + 0.00556904 CoA + 0.00556904 FAD + 0.00556904 Pyridoxal phosphate + 0.00556904 S-Adenosyl-L-methionine + 0.256013 L-Glutamate + 0.00556904 Mn2+ + 0.595803 Glycine + 0.00556904 Zn2+ + 0.500058 L-Alanine + 0.209101 GTP + 0.333546 L-Lysine + 0.234679 L-Aspartate + 0.00556904 Sulfate + 0.288275 L-Arginine + 0.129877 CTP + 0.256013 L-Glutamine + 0.209702 L-Serine + 0.00556904 Cu2+ + 0.149341 L-Methionine + 0.140267 UTP + 0.00556904 Ca2+ + 0.0551573 L-Tryptophan + 0.180562 L-Phenylalanine + 0.134251 L-Tyrosine + 0.0889802 L-Cysteine + 0.00556904 Cl- + 0.438657 L-Leucine + 0.00919593 dATP + 0.0926226 L-Histidine + 0.215426 L-Proline + 0.234679 L-Asparagine + 0.00556904 Co2+ + 0.411598 L-Valine + 0.246647 L-Threonine + 0.00556904 Calomide + 0.00556904 K+ + 0.00556904 Riboflavin + 0.0142959 dGTP + 0.00556904 Mg_Mg + 0.00556904 Spermidine + 0.282551 L-Isoleucine + 0.0142959 dCTP + 0.00919593 TTP + 0.0290879 Bactoprenyl diphosphate + 0.00556904 Fe2+ + 0.00556904 fe3 + 0.00556904 ACP + 0.00556904 2-Demethylmenaquinone 8 + 0.0290879 core oligosaccharide lipid A + 0.00556904 Menaquinone 8 + 0.010648 phosphatidylethanolamine dioctadecanoyl + 0.010648 Phosphatidylglycerol dioctadecanoyl + 0.0290879 Peptidoglycan polymer (n subunits) + 0.010648 Diisoheptadecanoylphosphatidylethanolamine + 0.010648 Dianteisoheptadecanoylphosphatidylethanolamine + 0.010648 Diisoheptadecanoylphosphatidylglycerol + 0.010648 Dianteisoheptadecanoylphosphatidylglycerol + 0.010648 Stearoylcardiolipin (B. subtilis) + 0.010648 Isoheptadecanoylcardiolipin (B. subtilis) + 0.010648 Anteisoheptadecanoylcardiolipin (B. subtilis) + Protein biosynthesis + DNA replication + RNA transcription => 40 ADP + 39.9944 Phosphate + 0.602399 PPi + 40 H+ + 0.00556904 Dimethylbenzimidazole + 0.00556904 Cobinamide + Biomass + 0.00556904 apo-ACP + 0.0290879 Peptidoglycan polymer (n-1 subunits)